HOT1A3_Union_nogap_model_SEED_model (wosnat/HOT1A3-model): ubiquinol-7 biosynthesis (prokaryotic)
Organism: an organism or community that the file does not name
5 reactions and 5 genes.
The model file names no subsystems; reactions are grouped by the subsystem or pathway that their identifiers have in BiGG, VMH, KEGG or MetaCyc, so a group may be only a fragment of its pathway.

reaction | equation | compartment | EC | gene rule | PMID
rxn21733_c0: RXN-9222 | 4-Hydroxybenzoate + all-trans-Heptaprenyl diphosphate -> PPi + H+ + 3-[(2E,6E,10E,14E,18E,22E)-3,7,11,15,19,23,27-heptamethyloctacosa-2,6,10,14,18,22,26-heptaen-1-yl]-4-hydroxybenzoate | cytosol_0 | 2.5.1.39 | ACZ81_RS00340 | -
rxn25457_c0: RXN-9223 | H+ + 3-[(2E,6E,10E,14E,18E,22E)-3,7,11,15,19,23,27-heptamethyloctacosa-2,6,10,14,18,22,26-heptaen-1-yl]-4-hydroxybenzoate -> CO2 + 2-[(2E,6E,10E,14E,18E,22E)-3,7,11,15,19,23,27-heptamethyloctacosa-2,6,10,14,18,22,26-heptaen-1-yl]phenol | cytosol_0 | 4.1.1.- | ACZ81_RS17430 | -
rxn22481_c0: RXN-9225 | S-Adenosyl-L-methionine + 2-heptaprenyl-6-hydroxyphenol <-> S-Adenosyl-homocysteine + H+ + 2-[(2E,6E,10E,14E,18E,22E)-3,7,11,15,19,23,27-heptamethyloctacosa-2,6,10,14,18,22,26-heptaen-1-yl]-6-methoxyphenol | cytosol_0 | 2.1.1.222 | ACZ81_RS18250 or ACZ81_RS10695 | -
rxn22119_c0: 3-demethylubiquinone-7 3-O-methyltransferase | S-Adenosyl-L-methionine + 2-heptaprenyl-3-methyl-5-hydroxy-6-methoxy-1,4-benzoquinol <-> S-Adenosyl-homocysteine + H+ + 2-[(2E,6E,10E,14E,18E,22E)-3,7,11,15,19,23,27-heptamethyloctacosa-2,6,10,14,18,22,26-heptaen-1-yl]-5,6-dimethoxy-3-methylbenzene-1,4-diol | cytosol_0 | 2.1.1.64 | ACZ81_RS10695 or ACZ81_RS18250 | -
rxn22109_c0: 2 heptaprenyl 6 methoxy 1 4 benzoquinone methyltransferase | S-Adenosyl-L-methionine + 2-[(2E,6E,10E,14E,18E,22E)-3,7,11,15,19,23,27-heptamethyloctacosa-2,6,10,14,18,22,26-heptaen-1-yl]-6-methoxybenzene-1,4-diol -> S-Adenosyl-homocysteine + H+ + 2-methoxy-3-methyl-6-all-trans-heptaprenyl-1,4-benzoquinol | cytosol_0 | 2.1.1.201 | ACZ81_RS17515 | -

Genes: ACZ81_RS00340, ACZ81_RS17430, ACZ81_RS18250, ACZ81_RS10695, ACZ81_RS17515